One subsystem of AGORA2 Escherichia coli 99 1781, a genome-scale metabolic model of Escherichia coli 99 1781, version 2.01: 33 reactions and 57 genes.

reaction | equation | compartment | EC | gene rule | PMID
Alditol:NADP+ 1-oxidoreductase | Glycitol + Nicotinamide adenine dinucleotide phosphate ⇌ Aldose + proton + Nicotinamide adenine dinucleotide phosphate - reduced | cytosol | - | WP_001186359.1 | -
Alditol:NAD+ 1-oxidoreductase | Glycitol + Nicotinamide adenine dinucleotide ⇌ Aldose + proton + Nicotinamide adenine dinucleotide - reduced | cytosol | - | WP_001186359.1 | -
alpha-D-Glucose:NADP+ 1-oxidoreductase | Nicotinamide adenine dinucleotide phosphate + D-glucitol ⇌ D-glucose + proton + Nicotinamide adenine dinucleotide phosphate - reduced | cytosol | - | WP_001186359.1 | -
xylose isomerase | D-glucose ⇌ D-Fructose | cytosol | 5.3.1.5 | (BC65_RS15775 or WP_001149589.1) or (WP_000789986.1 or BC65_RS01225) | -
D-Fructose 2-phosphate phosphatase | beta-D-Fructose 2-phosphate + Water ⇌ D-Fructose + proton + hydrogenphosphate | cytosol | - | WP_001302045.1 | -
Hexokinase (D-Fructose:ATP) | ATP + D-Fructose → ADP + D-Fructose 6-phosphate + proton | cytosol | 2.7.1.1, 2.7.1.4 | - | -
ADP:D-fructose-6-phosphate 1-phosphotransferase | ADP + D-Fructose 6-phosphate ⇌ AMP + D-Fructose 1,6-bisphosphate + proton | cytosol | - | WP_000621641.1 or WP_001300603.1 or BC65_RS02565 | -
mannitol-1-phosphate 5-dehydrogenase | D-Mannitol 1-phosphate + Nicotinamide adenine dinucleotide ⇌ D-Fructose 6-phosphate + proton + Nicotinamide adenine dinucleotide - reduced | cytosol | 1.1.1.17 | (WP_071525045.1 or WP_000645404.1 or BC65_RS03510) or (WP_071525045.1 or WP_000645404.1 or BC65_RS03510) | -
Mannose-6-Phosphate Isomerase | D-Mannose 6-phosphate ⇌ D-Fructose 6-phosphate | cytosol | 5.3.1.8 | BC65_RS11285 or BC65_RS11205 or WP_001170658.1 or BC65_RS13645 | -
sorbitol-6-phosphate dehydrogenase | Nicotinamide adenine dinucleotide + D-Sorbitol 6-phosphate ⇌ D-Fructose 6-phosphate + proton + Nicotinamide adenine dinucleotide - reduced | cytosol | 1.1.1.140 | (WP_001195421.1 or BC65_RS01250 or BC65_RS07550) or (WP_001195421.1 or BC65_RS01250 or BC65_RS07550) | -
Ketohexokinase | ATP + D-Fructose → ADP + D-Fructose 1-phosphate + proton | cytosol | 2.7.1.3 | BC65_RS01500 | -
D-Fructose 1-Phosphate D-Glyceraldehyde-3-Phosphate-Lyase | D-Fructose 1-phosphate ⇌ Dihydroxyacetone phosphate + D-Glyceraldehyde | cytosol | 4.1.2.13 | (BC65_RS28605 or BC65_RS06410) or WP_000440775.1 | -
L-fuculose 1-phosphate aldolase | L-Fuculose 1-phosphate ⇌ Dihydroxyacetone phosphate + (S)-lactaldehyde | cytosol | 4.1.2.17 | BC65_RS07070 or BC65_RS05450 | -
Rhamnulose-1-phosphate aldolase | L-Rhamnulose 1-phosphate ⇌ Dihydroxyacetone phosphate + (S)-lactaldehyde | cytosol | 4.1.2.19 | BC65_RS01870 or WP_001179721.1 | -
Triokinase | ATP + D-Glyceraldehyde → ADP + Glyceraldehyde 3-phosphate + proton | cytosol | 2.7.1.28 | WP_001301934.1 or WP_000706350.1 or BC65_RS20325 | -
alpha-D-mannosyl-3-phosphoglycerate phosphohydrolase | 2-(alpha-D-Mannosyl)-3-phosphoglycerate + Water ⇌ proton + 2(alpha-D-Mannosyl)-D-glycerate + hydrogenphosphate | cytosol | - | WP_001303848.1 | -
ATP:erythritol 4-phosphotransferase | ATP + Erythritol ⇌ ADP + D-Erythritol 4-phosphate | cytosol | - | BC65_RS01750 or WP_000136788.1 | -
Fructose-2, 6-Bisphosphate 2-Phosphatase | beta-D-fructofuranose 2,6-bisphosphate(4-) + Water → D-Fructose 6-phosphate + hydrogenphosphate | cytosol | 3.1.3.46 | BC65_RS20515 | -
L-fucose isomerase | L-fucose ⇌ L-fuculose | cytosol | 5.3.1.25 | WP_001033899.1 or BC65_RS07060 | -
L-fuculokinase | ATP + L-fuculose → ADP + L-Fuculose 1-phosphate + proton | cytosol | 2.7.1.51 | WP_000808389.1 or BC65_RS07055 | -
Fucokinase | ATP + L-fucose → ADP + L-Fucose 1-phosphate + proton | cytosol | 2.7.1.52 | BC65_RS10395 or WP_000091263.1 | -
Hexokinase (D-Mannose:ATP) | ATP + D-Mannose → ADP + proton + D-Mannose 6-phosphate | cytosol | 2.7.1.1, 2.7.1.7 | - | -
Phosphomannomutase | D-Mannose 1-phosphate ⇌ D-Mannose 6-phosphate | cytosol | 5.4.2.8 | BC65_RS11290 | -
Mannose-1-Phosphate Guanylyltransferase (GDP) | GDP + proton + D-Mannose 1-phosphate → GDP-alpha-D-mannose(2-) + hydrogenphosphate | cytosol | 2.7.7.22 | (BC65_RS11285 or BC65_RS11205) or (BC65_RS11205 or BC65_RS11285) | -
GDP-D-Mannose Dehydratase | GDP-alpha-D-mannose(2-) → GDP-4-dehydro-6-deoxy-alpha-D-mannose(2-) + Water | cytosol | 4.2.1.47 | WP_000169624.1 or BC65_RS11185 or BC65_RS11270 or WP_000048190.1 | -
GDP-L-Fucose Synthase | GDP-4-dehydro-6-deoxy-alpha-D-mannose(2-) + proton + Nicotinamide adenine dinucleotide phosphate - reduced → GDP-L-fucose(2-) + Nicotinamide adenine dinucleotide phosphate | cytosol | 1.1.1.271 | BC65_RS11190 or BC65_RS11275 | -
Alpha-galactosidase (EC 3.2.1.22) | Water + mannotriose (beta-1,4) ⇌ D-Galactose + Melibiose | cytosol | 3.2.1.22 | BC65_RS00745 | -
mannitol 1 phosphatase | Water + D-Mannitol 1-phosphate → D-Mannitol + hydrogenphosphate | cytosol | - | BC65_RS17810 | -
L-rhamnose isomerase | L-Rhamnose ⇌ L-Rhamnulose | cytosol | 5.3.1.14 | (BC65_RS01865 or WP_001301857.1) or (BC65_RS01865 or WP_001301857.1) | -
rhamnulokinase | ATP + L-Rhamnulose → ADP + proton + L-Rhamnulose 1-phosphate | cytosol | 2.7.1.5 | BC65_RS01860 or WP_000144081.1 | -
salicylaldehyde:NAD+ oxidoreductase | Water + Nicotinamide adenine dinucleotide + Salicylaldehyde ⇌ 2 proton + Nicotinamide adenine dinucleotide - reduced + Salicylic acid, o-Hydroxybenzoic acid | cytosol | - | WP_000799956.1 or BC65_RS04125 | -
L-sorbose 1-phosphate reductase | Nicotinamide adenine dinucleotide phosphate - reduced + L-Sorbose 1-phosphate ⇌ Nicotinamide adenine dinucleotide phosphate + D-Sorbitol 6-phosphate | cytosol | 1.1.1.- | WP_000858545.1 or BC65_RS01275 | -
Xylitol:NADP+ oxidoreductase | Nicotinamide adenine dinucleotide phosphate + xylitol ⇌ proton + Nicotinamide adenine dinucleotide phosphate - reduced + aldehydo-D-xylose | cytosol | 1.1.1.179 | WP_001186359.1 | -

Subsystem: Fructose and mannose metabolism